Generic genome-scale metabolic model of Homo sapiens (QuantitativeBiology/ai-hackathon-humangem): Cholesterol metabolism
Organism: Homo sapiens
53 reactions and 30 genes.

1. C-3 Sterol Keto Reductase (Zymosterol) (MAR00115), EC 1.1.1.270
   H+ + NADPH + 5alpha-cholesta-8,24-dien-3-one => NADP+ + zymosterol  (endoplasmic reticulum)
   Genes: HSD17B7
   Evidence: PMID 12829805

2. 3-Beta-Hydroxysteroid-Delta (8), Delta (7)-Isomerase (MAR00443), EC 5.3.3.5
   zymosterol => 5alpha-cholesta-7,24-dien-3beta-ol  (endoplasmic reticulum)
   Genes: EBP
   Evidence: PMID 10391219

3. Lathosterol Oxidase (MAR01508), EC 1.14.19.20
   5alpha-cholesta-7,24-dien-3beta-ol + H+ + NADPH + O2 => 7-dehydrodesmosterol + 2 H2O + NADP+  (endoplasmic reticulum)
   Genes: SC5D
   Evidence: PMID 10344195

4. 7-Dehydrocholesterol Reductase (MAR00227), EC 1.3.1.21
   7-dehydrodesmosterol + H+ + NADPH => desmosterol + NADP+  (endoplasmic reticulum)
   Genes: DHCR7
   Evidence: PMID 9465114

5. 24-Dehydrocholesterol Reductase [Precursor] (MAR00222), EC 2.3.1.42
   desmosterol + FADH2 => cholesterol + FAD  (endoplasmic reticulum)
   Genes: DHCR24
   Evidence: PMID 17984220, 19520779, 19520780

6. Desmosterol Reductase (MAR08218), EC 1.3.1.72
   desmosterol + H+ + NADPH => cholesterol + NADP+  (endoplasmic reticulum)
   Genes: DHCR24
   Evidence: PMID 17015489, 18216769, 6833883, 11229876

7. Lanosterol D24-Reductase (MAR02206), EC 1.3.1.72
   lathosterol + NADP+ <=> 5alpha-cholesta-7,24-dien-3beta-ol + H+ + NADPH  (endoplasmic reticulum)
   Genes: DHCR24
   Evidence: PMID 7946524

8. Delta24-Sterol Reductase (MAR02337), EC 1.3.1.72
   H+ + NADPH + zymosterol <=> cholestenol + NADP+  (endoplasmic reticulum)
   Genes: DHCR24
   Evidence: PMID 12162789, 9291139, 9638657

9. 5Alpha-Cholest-7-En-3Beta-Ol Delta7-Delta8-Isomerase (MAR02339), EC 5.3.3.5
   lathosterol <=> cholestenol  (endoplasmic reticulum)
   Genes: EBP
   Evidence: PMID 10391219, 12133002, 4475632, 5810070

10. 3-hydroxy-3-methylglutaryl-CoA synthase (acetoacetyl-CoA) (MAR01437), EC 2.3.3.10
   acetoacetyl-CoA + acetyl-CoA + H2O => CoA + H+ + HMG-CoA  (cytosol)
   Genes: HMGCS1
   Evidence: PMID 7913309, 11087424, 11108725, 1358203, 7893153

11. hydroxymethylglutaryl-CoA reductase (Ir) (MAR01446), EC 1.1.1.88
   2 H+ + HMG-CoA + 2 NADPH => (R)-mevalonate + CoA + 2 NADP+  (endoplasmic reticulum)
   Genes: HMGCR
   Evidence: PMID 2991281

12. hydroxymethylglutaryl-CoA lyase (MAR01449), EC 4.1.3.4
   HMG-CoA => acetoacetate + acetyl-CoA  (peroxisome)
   Genes: HMGCL
   Evidence: PMID 11111079

13. acetyl-CoA:acetyl-CoA C-acetyltransferase (MAR03105), EC 2.3.1.9
   acetoacetyl-CoA + CoA <=> 2 acetyl-CoA  (peroxisome)
   Genes: ACAT2
   Evidence: PMID 10064897, 10806397, 1121274, 11330060, 15733928, 1679347, 16927236, 17236799, 1735445, 1979337, 3194209, 6131897, 6378901, 7911016, 8241273

14. ATP:(R)-5-diphosphomevalonate carboxy-lyase (adding ATP (MAR01451), EC 4.1.1.33
   (R)-5-diphosphomevalonate + ATP => ADP + CO2 + isopentenyl-pPP + Pi  (cytosol)
   Genes: MVD
   Evidence: PMID 8626466, 11108725, 12121718, 12520181, 12736493, 12913254, 14972328, 15467276, 17180682, 8626466, 9375384

15. Dimethylallyl-diphosphate:isopentenyl-diphosphate dimethylallyltranstransferase (MAR01457), EC 2.5.1.1, 2.5.1.10, 2.5.1.29
   dimethylallyl-PP + isopentenyl-pPP => geranyl-PP + PPi  (cytosol)
   Genes: GGPS1 or FDPS
   Evidence: PMID 10026212, 9741684, 16684881, 11108725, 12121718, 17180682, 7295734, 8119922, 8188698

16. Geranyl-diphosphate:isopentenyl-diphosphate geranyltrans-transferase (MAR01460), EC 2.5.1.1, 2.5.1.10, 2.5.1.29
   geranyl-PP + isopentenyl-pPP => farnesyl-PP + PPi  (cytosol)
   Genes: GGPS1 or FDPS
   Evidence: PMID 10026212, 9741684, 16684881, 11108725, 12121718, 17180682, 7295734, 8119922, 8188698

17. Farnesyltranstransferase (MAR11408), EC 2.5.1.29
   farnesyl-PP + isopentenyl-pPP => PPi + 2-Trans,6-Trans,10-Trans-Geranylgeranyl Diphosphate  (cytosol)
   Genes: GGPS1
   Evidence: PMID 17477828, 17477829

18. Cytochrome P450 Lanosterol 14-Alpha-Demethylase (NADP) (MAR01497), EC 1.14.14.1
   2 H+ + lanosterol + 3 NADPH + 3 O2 => 4,4-dimethyl-5alpha-cholesta-8,14,24-trien-3beta-ol + formate + 4 H2O + 3 NADP+  (cytosol)
   Genes: CYP4F8
   Evidence: PMID 10405341

19. Lathosterol Oxidase (MAR01510), EC 1.14.19.20
   H+ + lathosterol + NADPH + O2 => 2 H2O + NADP+ + provitamin D3  (endoplasmic reticulum)
   Genes: SC5D or CYP7A1
   Evidence: PMID 10344195

20. 7-Dehydrocholesterol Reductase (MAR00228), EC 1.3.1.21
   H+ + NADPH + provitamin D3 => cholesterol + NADP+  (endoplasmic reticulum)
   Genes: DHCR7
   Evidence: PMID 15670717

21. cytochrome P450 (provitamin D3) (MAR01531), EC 1.14.15.15
   H+ + NADH + O2 + provitamin D3 => 27alpha-hydroxy-7-dehydrocholesterol + H2O + NAD+  (cytosol)
   Genes: CYP27A1
   Evidence: PMID 11254748, 12581873

22. 24-dehydrocholesterol reductase (zymosterol) (MAR01570), EC 1.3.1.72
   H+ + NADPH + zymosterol => cholestenol + NADP+  (cytosol)
   Genes: DHCR24
   Evidence: PMID 12162789, 9291139, 9638657

23. (S)-3-hydroxy-3-methylglutaryl-CoA acetoacetate-lyase (acetyl-CoA-forming) (MAR01577), EC 4.1.3.4
   HMG-CoA => acetoacetate + acetyl-CoA  (mitochondria)
   Genes: HMGCL or HMGCLL1
   Evidence: PMID 8440722, 164460, 8440722

24. Acetoacetate:CoA ligase (AMP-forming) (MAR01576), EC 6.2.1.16
   acetoacetate + ATP + CoA => acetoacetyl-CoA + AMP + PPi  (mitochondria)
   Genes: AACS
   Evidence: PMID 4073493

25. Squalene Synthase (MAR01715), EC 2.5.1.21
   2 farnesyl-PP + H+ + NADPH => NADP+ + 2 PPi + squalene  (endoplasmic reticulum)
   Genes: FDFT1
   Evidence: PMID 1318747

26. Squalene Epoxidase, Endoplasmic Reticular (NADP) (MAR01714), EC 1.14.14.17
   H+ + NADPH + O2 + squalene => H2O + NADP+ + squalene 2,3-oxide  (endoplasmic reticulum)
   Genes: SQLE
   Evidence: PMID 1964954

27. Lanosterol Synthase (MAR01498), EC 5.4.99.7
   squalene 2,3-oxide => lanosterol  (endoplasmic reticulum)
   Genes: LSS
   Evidence: PMID 17925399, 17925400, 18830876, 18830877

28. Lanosterol, NADPH:Oxygen Oxidoreductase (14-Methyl Cleaving) (MAR02200), EC 1.14.14.154
   2 H+ + lanosterol + 3 NADPH + 3 O2 => 4,4-dimethyl-5alpha-cholesta-8,14,24-trien-3beta-ol + formate + 4 H2O + 3 NADP+  (endoplasmic reticulum)
   Genes: CYP51A1
   Evidence: PMID 11969204, 7946524

29. C-14 Sterol Reductase (MAR00101), EC 1.3.1.70
   4,4-dimethyl-5alpha-cholesta-8,14,24-trien-3beta-ol + H+ + NADPH => 14-demethyllanosterol + NADP+  (endoplasmic reticulum)
   Genes: TM7SF2
   Evidence: PMID 11969204, 16784888, 7946524

30. C-4 Sterol Methyl Oxidase (4, 4-Dimethylzymosterol) (MAR00116), EC 1.14.18.9
   14-demethyllanosterol + 3 H+ + 3 NADPH + 3 O2 => 4alpha-carboxy-4beta-methyl-5alpha-cholesta-8,24-dien-3beta-ol + 4 H2O + 3 NADP+  (endoplasmic reticulum)
   Genes: MSMO1

31. C-3 Sterol Dehydrogenase (4-Methylzymosterol) (MAR00113), EC 1.1.1.170
   4alpha-carboxy-4beta-methyl-5alpha-cholesta-8,24-dien-3beta-ol + NADP+ => 3-keto-4-methylzymosterol + CO2 + H+ + NADPH  (endoplasmic reticulum)
   Genes: NSDHL
   Evidence: PMID 10710235, 14506130

32. Hydroxysteroid (17-Beta) Dehydrogenase 7 (MAR02301), EC 1.1.1.270
   3-keto-4-methylzymosterol + H+ + NADPH <=> 4alpha-methylzymosterol + NADP+  (endoplasmic reticulum)
   Genes: HSD17B7
   Evidence: PMID 10544267, 12732193, 12829805

33. C-3 Sterol Dehydrogenase (4-Methylzymosterol) (MAR00114), EC 1.1.1.170
   4alpha-carboxy-4beta-methyl-5alpha-cholesta-8,24-dien-3beta-ol + NAD+ => 3-keto-4-methylzymosterol + CO2 + H+ + NADH  (endoplasmic reticulum)
   Genes: NSDHL
   Evidence: PMID 12829805

34. Farnesyl-Diphosphate:Farnesyl-Diphosphate Farnesyltransferase (MAR02026), EC 2.5.1.21
   2 farnesyl-PP => PPi + presqualene-PP  (endoplasmic reticulum)
   Genes: FDFT1
   Evidence: PMID 11108725, 1527001, 17180682, 7864626, 8509416

35. Presqualene Diphosphate:Farnesyl-Diphosphate Farnesyltransferase (MAR02147), EC 2.5.1.21
   H+ + NADPH + presqualene-PP => NADP+ + PPi + squalene  (endoplasmic reticulum)
   Genes: FDFT1
   Evidence: PMID 10449533, 1527001, 7864626, 8509416

36. 7-Dehydrocholesterol Reductase (MAR03061), EC 1.3.1.21
   7-dehydrodesmosterol + H+ + NADPH <=> desmosterol + NADP+  (nucleus)
   Genes: DHCR7
   Evidence: PMID 11111101

37. 3-hydroxyacyl-CoA dehydrogenase (desmosterol) (MAR03419), EC 1.1.1.35
   desmosterol + H+ + NADPH <=> cholesterol + NADP+  (nucleus)
   Evidence: PMID 11111101

38. Delta14-Sterol Reductase (MAR03434), EC 1.3.1.70
   H+ + NADPH + 4,4-dimethyl-5alpha-cholesta-8,14-dien-3beta-ol <=> 4,4-dimethyl-5alpha-cholesta-8-en-3-beta-ol + NADP+  (endoplasmic reticulum)
   Genes: TM7SF2
   Evidence: PMID 11111101

39. 24,25-dihydrolanosterol to 4,4-Dimethylcholesta-8(9),14-Dien-3Beta-Ol conversion (MAR03536)
   3 24,25-dihydrolanosterol + CO2 <=> 2 H2O + 3 4,4-dimethyl-5alpha-cholesta-8,14-dien-3beta-ol + 4 One Carbon Unit  (cytosol)
   Evidence: PMID 11111101

40. lanosterol to 4,4-dimethyl-5alpha-cholesta-8,14,24-trien-3beta-ol conversion (MAR03598)
   CO2 + 3 lanosterol => 3 4,4-dimethyl-5alpha-cholesta-8,14,24-trien-3beta-ol + 2 H2O + 4 One Carbon Unit  (cytosol)
   Evidence: PMID 11111101

41. (R)-Mevalonate:NADP+ oxidoreductase (CoA acylating) (MAR04630), EC 1.1.1.34
   2 H+ + HMG-CoA + 2 NADPH => (R)-mevalonate + CoA + 2 NADP+  (peroxisome)
   Genes: HMGCR
   Evidence: PMID 10698924, 11108725, 12454262, 3745272, 3883347

42. Mevalonate Kinase (ATP) (MAR01520), EC 2.7.1.36
   (R)-mevalonate + ATP => (R)-5-phosphomevalonate + ADP + H+  (peroxisome)
   Genes: MVK
   Evidence: PMID 11111079

43. Phosphomevalonate Kinase (MAR01628), EC 2.7.4.2
   (R)-5-phosphomevalonate + ATP => (R)-5-diphosphomevalonate + ADP  (peroxisome)
   Genes: PMVK
   Evidence: PMID 11111079

44. Diphosphomevalonate Decarboxylase (MAR00441), EC 4.1.1.33
   (R)-5-diphosphomevalonate + ATP => ADP + CO2 + isopentenyl-pPP + Pi  (peroxisome)
   Genes: MVD
   Evidence: PMID 8188698

45. Dimethylallyltranstransferase (MAR00285), EC 2.5.1.1
   dimethylallyl-PP + isopentenyl-pPP => geranyl-PP + PPi  (peroxisome)
   Genes: FDPS
   Evidence: PMID 8188698

46. Geranyltranstransferase (MAR01397), EC 2.5.1.10
   geranyl-PP + isopentenyl-pPP => farnesyl-PP + PPi  (peroxisome)
   Genes: FDPS
   Evidence: PMID 8188698

47. Isopentenyl-Diphosphate D-Isomerase (MAR01468), EC 5.3.3.2
   isopentenyl-pPP <=> dimethylallyl-PP  (peroxisome)
   Genes: IDI1 or IDI2
   Evidence: PMID 11111079

48. sterol esterase (MAR09942), EC 3.1.1.13
   H2O + 1-Gamma-Linolenoyl-Cholesterol, Cholesterol-Ester (18:3, Delta 6, 9, 12) => cholesterol + gamma-linolenate + H+  (lysosome)
   Genes: LIPA or CEL
   Evidence: PMID 377822

49. Hydrolysis of 1-Linoleoyl-Cholesterol, Cholesterol-Ester (18:2, Delta 9, 12) (MAR09943), EC 3.1.1.13
   H2O + 1-Linoleoyl-Cholesterol, Cholesterol-Ester (18:2, Delta 9, 12) => cholesterol + H+ + linoleate  (lysosome)
   Genes: LIPA or CEL
   Evidence: PMID 377822

50. Hydrolysis of 1-Vaccenoyl-Cholesterol, Cholesterol-Ester (18:1, Delta 11) (MAR09944), EC 3.1.1.13
   H2O + 1-Vaccenoyl-Cholesterol, Cholesterol-Ester (18:1, Delta 11) => cholesterol + cis-vaccenic acid + H+  (lysosome)
   Genes: LIPA or CEL
   Evidence: PMID 377822

51. sterol esterase (Cholesteryl Arachidonate) (MAR09946), EC 3.1.1.13
   H2O + Cholesteryl Arachidonate, Cholesterol-Ester (20:4, Delta 5,8,11,14) => arachidonate + cholesterol + H+  (lysosome)
   Genes: LIPA or CEL
   Evidence: PMID 377822

52. sterol esterase (MAR09947), EC 3.1.1.13
   H2O + Cholesteryl Docosahexanoate, Cholesterol-Ester (22:6, Delta 4,7,10,13,16,19) => cholesterol + DHA + H+  (lysosome)
   Genes: LIPA or CEL
   Evidence: PMID 377822

53. mevalonate lactonisation (MAR11506)
   (R)-mevalonate + H+ <=> H2O + Mevalonate-Lactone  (cytosol)
   Evidence: PMID 11522061